A KEGG organism pathway
Organism: Pseudomonas sp. KUIN-1 (Prokaryotes > Bacteria > other Gammaproteobacteria > Pseudomonas)
Genes are placed on KEGG's reference pathway by orthology. The organism may not use every step.

## Reactions
* epsilon-Caprolactone => 6-Hydroxyhexanoic acid. epsilon-Caprolactone + H2O <=> 6-Hydroxyhexanoic acid (R03751, EC 3.1.1.17). Catalysed by gluconolactonase: KUIN1_22330, KUIN1_07780.
* 5-Carboxy-2-pentenoyl-CoA => (3S)-3-Hydroxyadipyl-CoA. 5-Carboxy-2-pentenoyl-CoA + H2O <=> (3S)-3-Hydroxyadipyl-CoA (R06942, EC 4.2.1.17). Catalysed by enoyl-CoA hydratase: KUIN1_29490; 3-hydroxyacyl-CoA dehydrogenase / enoyl-CoA hydratase / 3-hydroxybutyryl-CoA epimerase / enoyl-CoA isomerase: fadB (KUIN1_32500).
* (3S)-3-Hydroxyadipyl-CoA => 3-Oxoadipyl-CoA. (3S)-3-Hydroxyadipyl-CoA + NAD+ <=> 3-Oxoadipyl-CoA + NADH + H+ (R06941, EC 1.1.1.35). Catalysed by 3-hydroxyacyl-CoA dehydrogenase / enoyl-CoA hydratase / 3-hydroxybutyryl-CoA epimerase / enoyl-CoA isomerase: fadB.

This pathway is Caprolactam degradation - Pseudomonas sp. KUIN-1.
KEGG pathway psku00930
Class: Metabolism > Xenobiotics biodegradation and metabolism
